# Sulfur cycle - Listeria grayi
KEGG pathway lgz01320
Organism: Listeria grayi (Prokaryotes > Bacteria > Bacilli > Listeria)
Projected from a reference pathway through KEGG orthologs, so not all of it need apply to this organism.
Class: Pathway map

[Reactions]
  Hydrogen sulfide => L-Cysteine. O-Acetyl-L-serine + Hydrogen sulfide <=> L-Cysteine + Acetate (R00897, EC 2.5.1.47). Catalysed by cysteine synthase: cysK (NCTC10812_00214), mccA (NCTC10812_01714).

[Modules complete in this genome]
  Cysteine biosynthesis, serine => cysteine (M00021)
